Lactobacillus rhamnosus strain L156.4 (Tjmoutinho/Lactobacillus): Exchange and demand reactions
Organism: Lacticaseibacillus rhamnosus
104 reactions.

Boundary reactions, extracellular, both ways: H+; L-methionine R-oxide; Pb; Glycine; L-alanylglycine; ala-L-Thr-L; ala-L-glu-L; Salicin; Cd2+; GLUM; D-Fructose; Glycerol-3-phosphate; H2O; Cu2+; D-Mannitol; Cys-Gly; GLCN; NH3; hexanesulfonate; Fe2+; Maltose; Glycerol; Gly-Met; Phosphate; L-Methionine; Choline sulfate; Zn2+; Choline; ala-L-asp-L; Sucrose; Melibiose; ethanesulfonate; Dulcose; Taurine; Gly-Phe; D-Serine; L-Serine; Xylose; D-Methionine; N-Acetyl-D-glucosamine; Butyro-betaine; Gly-Cys; Ursin; LACT; XAN; Gly-Gln; Riboflavin; Amylotriose; Sorbitol; D-Alanine; Mg; D-Mannose; Isethionate; butanesulfonate; L-Lysine; BET; Gly-Tyr; fe3; Na+; Mn2+; Co2+; ARSENOBETAINE; L-Methionine S-oxide; Hg2+; Ala-Leu; L-Cysteate; gly-asp-L; D-Glucose; MOPS; TRHL; crotonobetaine; Sulfoacetate; gly-pro-L; Maltohexaose; Gly-Leu; O2; gly-glu-L; methanesulfonate; Ala-Gln; Uracil; L-Glutamine; met-L-ala-L; gly-asn-L; K+; Ala-His; Thiamin; CELB; L-Inositol; CO2; L-Tryptophan; PAN; Sulfate; L-Valine; Heme; Folate; Spermidine; Nicotinamide ribonucleotide; L-Isoleucine; Cl-; Menaquinone 7; L-Arginine; ocdca; Ca2+.
Boundary reactions, cytosol, both ways: Biomass.